A KEGG organism pathway
Organism: Enterobacter cloacae ECNIH2 (Prokaryotes > Bacteria > Enterobacteria > Enterobacter) (part 2 of 2)
Projected from a reference pathway through KEGG orthologs, so not all of it need apply to this organism.

Further reactions:
  Pyruvate + Succinate semialdehyde <=> 2,4-Dihydroxyhept-2-enedioate. Succinate semialdehyde + Pyruvate <=> 2,4-Dihydroxyhept-2-enedioate (R01647, EC 4.1.2.52). Catalysed by 4-hydroxy-2-oxoheptanedioate aldolase: ECNIH2_03915.
  Succinate semialdehyde <=> Succinate. Succinate semialdehyde + NAD+ + H2O <=> Succinate + NADH + H+ (R00713, EC 1.2.1.16, 1.2.1.24). Catalysed by succinate-semialdehyde dehydrogenase / glutarate-semialdehyde dehydrogenase: ECNIH2_03850, gabD, ECNIH2_24840; succinate-semialdehyde dehydrogenase: ECNIH2_11400.
  Succinate semialdehyde <=> Succinate. Succinate semialdehyde + NADP+ + H2O <=> Succinate + NADPH + H+ (R00714, EC 1.2.1.16, 1.2.1.79). Catalysed by succinate-semialdehyde dehydrogenase / glutarate-semialdehyde dehydrogenase: ECNIH2_03850, gabD, ECNIH2_24840; succinate-semialdehyde dehydrogenase: ECNIH2_11400.
  (S)-3-Hydroxybutanoyl-CoA <=> Acetoacetyl-CoA. (S)-3-Hydroxybutanoyl-CoA + NADP+ <=> Acetoacetyl-CoA + NADPH + H+ (R01976, EC 1.1.1.157). Catalysed by 3-hydroxybutyryl-CoA dehydrogenase: ECNIH2_10950.
  L-Glutamate <=> L-Glutamine. 2 L-Glutamate + NADP+ <=> L-Glutamine + 2-Oxoglutarate + NADPH + H+ (R00114, EC 1.4.1.13). Catalysed by glutamate synthase (NADPH) large chain: gltB; glutamate synthase (NADPH) small chain: ECNIH2_20905.
  2-Oxoglutarate <=> Succinyl-CoA. 2-Oxoglutarate + CoA + NAD+ <=> Succinyl-CoA + CO2 + NADH + H+ (R08549, EC 1.2.1.105). Catalysed by 2-oxoglutarate dehydrogenase E1 component: ECNIH2_07305; dihydrolipoyl dehydrogenase: ECNIH2_04715; 2-oxoglutarate dehydrogenase E2 component (dihydrolipoamide succinyltransferase): ECNIH2_07310.
  4-Aminobutanoate <=> Succinate semialdehyde. 4-Aminobutanoate + 2-Oxoglutarate <=> Succinate semialdehyde + L-Glutamate (R01648, EC 2.6.1.19). Catalysed by 4-aminobutyrate aminotransferase: ECNIH2_21950.
  L-Glutamate <=> L-Glutamyl-tRNA(Glu). tRNA(Glu) + L-Glutamate + ATP <=> L-Glutamyl-tRNA(Glu) + Diphosphate + AMP (R05578, EC 6.1.1.17). Catalysed by glutamyl-tRNA synthetase: gltX (ECNIH2_16385).
  L-Glutamyl-tRNA(Glu) <=> (S)-4-Amino-5-oxopentanoate. L-Glutamyl-tRNA(Glu) + NADPH + H+ <=> (S)-4-Amino-5-oxopentanoate + tRNA(Glu) + NADP+ (R04109, EC 1.2.1.70). Catalysed by glutamyl-tRNA reductase: hemA (ECNIH2_12900).
  (S)-4-Amino-5-oxopentanoate <=> 5-Aminolevulinate. 5-Aminolevulinate <=> (S)-4-Amino-5-oxopentanoate (R02272, EC 5.4.3.8). Catalysed by glutamate-1-semialdehyde 2,1-aminomutase: ECNIH2_04930.
  5-Aminolevulinate <=> Porphobilinogen. 2 5-Aminolevulinate <=> Porphobilinogen + 2 H2O (R00036, EC 4.2.1.24). Catalysed by porphobilinogen synthase: ECNIH2_05515.
  Porphobilinogen <=> Hydroxymethylbilane. 4 Porphobilinogen + H2O <=> Hydroxymethylbilane + 4 Ammonia (R00084, EC 2.5.1.61). Catalysed by hydroxymethylbilane synthase: hemC (ECNIH2_01540).
  Hydroxymethylbilane <=> Uroporphyrinogen III. Hydroxymethylbilane <=> Uroporphyrinogen III + H2O (R03165, EC 4.2.1.75). Catalysed by uroporphyrinogen-III synthase: hemD (ECNIH2_01535).
  Uroporphyrinogen III <=> Precorrin 2. 2 S-Adenosyl-L-methionine + Uroporphyrinogen III <=> 2 S-Adenosyl-L-homocysteine + Precorrin 2 (R03194, EC 2.1.1.107). Catalysed by uroporphyrin-III C-methyltransferase / precorrin-2 dehydrogenase / sirohydrochlorin ferrochelatase: ECNIH2_18190, cysG (ECNIH2_21610); uroporphyrin-III C-methyltransferase: ECNIH2_01530.
  Precorrin 2 <=> Sirohydrochlorin. Precorrin 2 + NAD+ <=> Sirohydrochlorin + NADH + H+ (R03947, EC 1.3.1.76). Catalysed by uroporphyrin-III C-methyltransferase / precorrin-2 dehydrogenase / sirohydrochlorin ferrochelatase: ECNIH2_18190, cysG.
  Isocitrate <=> Glyoxylate. Isocitrate <=> Succinate + Glyoxylate (R00479, EC 4.1.3.1). Catalysed by isocitrate/methylisocitrate lyase: ECNIH2_02000.
  3-Phospho-D-glycerate <=> 3-Phosphonooxypyruvate. 3-Phospho-D-glycerate + NAD+ <=> 3-Phosphonooxypyruvate + NADH + H+ (R01513, EC 1.1.1.95). Catalysed by D-3-phosphoglycerate dehydrogenase / 2-oxoglutarate reductase: ECNIH2_18890.
  Glycerone phosphate <=> Methylglyoxal. Glycerone phosphate <=> Methylglyoxal + Orthophosphate (R01016, EC 4.2.3.3). Catalysed by methylglyoxal synthase: mgsA (ECNIH2_08645).
  D-Ribose 5-phosphate <=> 5-Phospho-alpha-D-ribose 1-diphosphate. ATP + D-Ribose 5-phosphate <=> AMP + 5-Phospho-alpha-D-ribose 1-diphosphate (R01049, EC 2.7.6.1). Catalysed by ribose-phosphate pyrophosphokinase: ECNIH2_12915.
  L-Lysine <=> N6-Hydroxy-L-lysine. L-Lysine + Oxygen + NADPH + H+ <=> N6-Hydroxy-L-lysine + NADP+ + H2O (R00448, EC 1.14.13.59). Catalysed by lysine N6-hydroxylase: ECNIH2_14835.
  N6-Hydroxy-L-lysine <=> N6-Acetyl-N6-hydroxy-L-lysine. Acetyl-CoA + N6-Hydroxy-L-lysine <=> CoA + N6-Acetyl-N6-hydroxy-L-lysine (R03168, EC 2.3.1.102). Catalysed by acetyl CoA:N6-hydroxylysine acetyl transferase: ECNIH2_14825.
  N6-Acetyl-N6-hydroxy-L-lysine <=> N2-Citryl-N6-acetyl-N6-hydroxy-L-lysine. Citrate + N6-Acetyl-N6-hydroxy-L-lysine + ATP <=> N2-Citryl-N6-acetyl-N6-hydroxy-L-lysine + AMP + Diphosphate (R10090, EC 6.3.2.38). Catalysed by N2-citryl-N6-acetyl-N6-hydroxylysine synthase: ECNIH2_14820.
  N2-Citryl-N6-acetyl-N6-hydroxy-L-lysine <=> Aerobactin. N2-Citryl-N6-acetyl-N6-hydroxy-L-lysine + N6-Acetyl-N6-hydroxy-L-lysine + ATP <=> Aerobactin + AMP + Diphosphate (R10091, EC 6.3.2.39). Catalysed by aerobactin synthase: ECNIH2_14830.
  L-Serine <=> O-Acetyl-L-serine. L-Serine + Acetyl-CoA <=> O-Acetyl-L-serine + CoA (R00586, EC 2.3.1.30). Catalysed by serine O-acetyltransferase: cysE (ECNIH2_01410).
  Hydrogen sulfide + O-Acetyl-L-serine <=> Acetate + L-Cysteine. O-Acetyl-L-serine + Hydrogen sulfide <=> L-Cysteine + Acetate (R00897, EC 2.5.1.47). Catalysed by cysteine synthase: ECNIH2_05960, ECNIH2_16450.
  L-Serine <=> 5,10-Methylenetetrahydromethanopterin. L-Serine + 5,6,7,8-Tetrahydromethanopterin <=> 5,10-Methylenetetrahydromethanopterin + Glycine + H2O (R09099, EC 2.1.2.1). Catalysed by glycine hydroxymethyltransferase: ECNIH2_17020.
  2-Phospho-D-glycerate <=> 3-Phospho-D-glycerate (R01518, EC 5.4.2.11, 5.4.2.12). Catalysed by 2,3-bisphosphoglycerate-dependent phosphoglycerate mutase: gpmA (ECNIH2_07445); 2,3-bisphosphoglycerate-independent phosphoglycerate mutase: ECNIH2_01385; 2,3-bisphosphoglycerate-dependent phosphoglycerate mutase: ECNIH2_04185.
  alpha-D-Glucose 6-phosphate <=> beta-D-Fructose 6-phosphate (R02740, EC 5.3.1.9). Catalysed by glucose-6-phosphate isomerase: pgi; glucose-6-phosphate isomerase, archaeal: ECNIH2_04310, ECNIH2_04315.
  4-Hydroxybenzoate <=> Phenol. 4-Hydroxybenzoate <=> Phenol + CO2 (R01238, EC 4.1.1.61). Catalysed by vanillate/4-hydroxybenzoate decarboxylase subunit C: ECNIH2_18100; flavin prenyltransferase: ECNIH2_16155, ECNIH2_18105; vanillate/4-hydroxybenzoate decarboxylase subunit D: ECNIH2_18095.
  Formate <=> CO2. Formate + NAD+ <=> H+ + CO2 + NADH (R00519, EC 1.17.1.9). Catalysed by formate dehydrogenase major subunit: ECNIH2_23185, ECNIH2_23190; formate dehydrogenase iron-sulfur subunit: ECNIH2_23195; formate dehydrogenase subunit gamma: ECNIH2_23200.
  Formaldehyde <=> Formate. Formaldehyde + NAD+ + H2O <=> Formate + NADH + H+ (R00604, EC 1.2.1.46). Catalysed by glutathione-independent formaldehyde dehydrogenase: ECNIH2_19645, ECNIH2_24315, ECNIH2_24775.
  S-(Hydroxymethyl)glutathione <=> S-Formylglutathione. S-(Hydroxymethyl)glutathione + NAD+ <=> S-Formylglutathione + NADH + H+ (R06983, EC 1.1.1.284). Catalysed by S-(hydroxymethyl)glutathione dehydrogenase / alcohol dehydrogenase: ECNIH2_11185, ECNIH2_24470.
  S-Formylglutathione <=> Formate. S-Formylglutathione + H2O <=> Formate + Glutathione (R00527, EC 3.1.2.12). Catalysed by S-formylglutathione hydrolase: ECNIH2_15595, ECNIH2_19505, ECNIH2_24460.
  D-Gluconic acid <=> 6-Phospho-D-gluconate. ATP + D-Gluconic acid <=> ADP + 6-Phospho-D-gluconate (R01737, EC 2.7.1.12). Catalysed by gluconokinase: gntK (ECNIH2_21850).
  D-Gluconic acid <=> 2-Keto-D-gluconic acid. D-Gluconic acid + NADP+ <=> 2-Keto-D-gluconic acid + NADPH + H+ (R01739, EC 1.1.1.215). Catalysed by glyoxylate/hydroxypyruvate/2-ketogluconate reductase: ECNIH2_01725.
  2-Dehydro-3-deoxy-D-gluconate <=> (4S)-4,6-Dihydroxy-2,5-dioxohexanoate. 2-Dehydro-3-deoxy-D-gluconate + NAD+ <=> (4S)-4,6-Dihydroxy-2,5-dioxohexanoate + NADH + H+ (R01542, EC 1.1.1.127). Catalysed by 2-dehydro-3-deoxy-D-gluconate 5-dehydrogenase: ECNIH2_09725, ECNIH2_18585.
  L-Aspartate 4-semialdehyde <=> (2S,4S)-4-Hydroxy-2,3,4,5-tetrahydrodipicolinate. L-Aspartate 4-semialdehyde + Pyruvate <=> (2S,4S)-4-Hydroxy-2,3,4,5-tetrahydrodipicolinate + H2O (R10147, EC 4.3.3.7). Catalysed by 4-hydroxy-tetrahydrodipicolinate synthase: ECNIH2_16650.
  L-2,4-Diaminobutanoate <=> 1,3-Diaminopropane. L-2,4-Diaminobutanoate <=> 1,3-Diaminopropane + CO2 (R07650, EC 4.1.1.86). Catalysed by L-2,4-diaminobutyrate decarboxylase: ECNIH2_15405.
  2-Oxohept-3-enedioate <=> 2,4-Dihydroxyhept-2-enedioate. 2-Oxohept-3-enedioate + H2O <=> 2,4-Dihydroxyhept-2-enedioate (R04132, EC 4.2.1.-). Catalysed by 2-oxo-hept-3-ene-1,7-dioate hydratase: ECNIH2_03920.
  3-Hydroxypimeloyl-CoA <=> 3-Oxopimeloyl-CoA. 3-Hydroxypimeloyl-CoA + NAD+ <=> 3-Oxopimeloyl-CoA + NADH + H+ (R05305, EC 1.1.1.35). Catalysed by 3-hydroxyacyl-CoA dehydrogenase / enoyl-CoA hydratase / 3-hydroxybutyryl-CoA epimerase: fadJ; 3-hydroxyacyl-CoA dehydrogenase / enoyl-CoA hydratase / 3-hydroxybutyryl-CoA epimerase / enoyl-CoA isomerase: fadB.
  3-Oxopimeloyl-CoA <=> Glutaryl-CoA. 3-Oxopimeloyl-CoA + CoA <=> Glutaryl-CoA + Acetyl-CoA (R05586, EC 2.3.1.16). Catalysed by acetyl-CoA acyltransferase: fadI, fadA.
  5-Hydroxyisourate <=> 5-Hydroxy-2-oxo-4-ureido-2,5-dihydro-1H-imidazole-5-carboxylate. 5-Hydroxyisourate + H2O <=> 5-Hydroxy-2-oxo-4-ureido-2,5-dihydro-1H-imidazole-5-carboxylate (R06601, EC 3.5.2.17). Catalysed by 5-hydroxyisourate hydrolase: ECNIH2_00890.
  Urea <=> HCO3- + Ammonia. Urea + 2 H2O <=> HCO3- + 2 Ammonia (R13420, EC 3.5.1.5). Catalysed by urease subunit alpha: ureC (ECNIH2_19930); urease subunit beta: ureB (ECNIH2_19925); urease subunit gamma: ureA (ECNIH2_19920).
  Ammonia <=> L-Glutamine. ATP + L-Glutamate + Ammonia <=> ADP + Orthophosphate + L-Glutamine (R00253, EC 6.3.1.2). Catalysed by glutamine synthetase: glnA (ECNIH2_23300).
  Dimethyl sulfide <=> Dimethyl sulfoxide. Dimethyl sulfide + Menaquinone + H2O <=> Dimethyl sulfoxide + Menaquinol (R09501, EC 1.8.5.3). Catalysed by anaerobic dimethyl sulfoxide reductase subunit A: ECNIH2_08360; anaerobic dimethyl sulfoxide reductase subunit B: ECNIH2_08365, ECNIH2_10695; anaerobic dimethyl sulfoxide reductase subunit C: ECNIH2_08370.
  3'-Phosphoadenylyl sulfate <=> Adenylyl sulfate. 3'-Phosphoadenylyl sulfate + H2O <=> Adenylyl sulfate + Orthophosphate (R00508, EC 3.1.3.7). Catalysed by 3'(2'), 5'-bisphosphate nucleotidase: ECNIH2_03240.
  O-Succinyl-L-homoserine + Hydrogen sulfide <=> L-Homocysteine + Succinate (R01288, EC 2.5.1.48). Catalysed by cystathionine gamma-synthase: ECNIH2_22915.
  Thiosulfate <=> Sulfite. Thiosulfate + Cyanide ion <=> Sulfite + Thiocyanate (R01931, EC 2.8.1.1). Catalysed by thiosulfate/3-mercaptopyruvate sulfurtransferase: sseA (ECNIH2_16925); thiosulfate sulfurtransferase: glpE (ECNIH2_21800).
  Carbamoyl phosphate <=> Ammonia + CO2. ATP + Ammonia + HCO3- <=> ADP + Carbamoyl phosphate + H2O (R00150, EC 2.7.2.2). Catalysed by carbamate kinase: ECNIH2_03510, ECNIH2_17705.
  D-Glucose 1-phosphate <=> UDP-glucose. UTP + D-Glucose 1-phosphate <=> Diphosphate + UDP-glucose (R00289, EC 2.7.7.9). Catalysed by UTP--glucose-1-phosphate uridylyltransferase: ECNIH2_12740, ECNIH2_15095.
  UDP-glucose <=> UDP-glucuronate. UDP-glucose + H2O + 2 NAD+ <=> UDP-glucuronate + 2 NADH + 2 H+ (R00286, EC 1.1.1.22). Catalysed by UDPglucose 6-dehydrogenase: ECNIH2_15035.
  O-Phospho-L-serine <=> L-Serine. O-Phospho-L-serine + H2O <=> L-Serine + Orthophosphate (R00582, EC 3.1.3.3). Catalysed by phosphoserine phosphatase: serB (ECNIH2_04140).
  (R)-Lactate <=> Pyruvate. (R)-Lactate + NAD+ <=> Pyruvate + NADH + H+ (R00704, EC 1.1.1.28). Catalysed by D-lactate dehydrogenase (quinone): ECNIH2_15495; D-lactate dehydrogenase: ECNIH2_10850.
  Ethanol <=> Acetaldehyde. Ethanol + NADP+ <=> Acetaldehyde + NADPH + H+ (R00746, EC 1.1.1.2). Catalysed by alcohol/geraniol dehydrogenase (NADP+): ECNIH2_20880.
  Ethanol <=> Acetaldehyde. Ethanol + NAD+ <=> Acetaldehyde + NADH + H+ (R00754, EC 1.1.1.1). Catalysed by alcohol dehydrogenase: ECNIH2_23115; S-(hydroxymethyl)glutathione dehydrogenase / alcohol dehydrogenase: ECNIH2_11185, ECNIH2_24470; acetaldehyde dehydrogenase / alcohol dehydrogenase: ECNIH2_12725; alcohol dehydrogenase, propanol-preferring: adhP (ECNIH2_11835).
  D-Fructose 1-phosphate <=> Glycerone phosphate. D-Fructose 1-phosphate <=> Glycerone phosphate + D-Glyceraldehyde (R02568, EC 4.1.2.13). Catalysed by fructose-bisphosphate aldolase, class II: ECNIH2_02625, ECNIH2_18925; fructose-bisphosphate aldolase, class I: ECNIH2_15355.
  D-Glucose 1-phosphate <=> alpha-D-Glucose. D-Glucose 1-phosphate + H2O <=> alpha-D-Glucose + Orthophosphate (R00947, EC 3.1.3.10). Catalysed by glucose-1-phosphatase: ECNIH2_08755; glucose-1-phosphatase: ECNIH2_23240.
  alpha-D-Glucose <=> beta-D-Glucose (R01602, EC 5.1.3.3). Catalysed by aldose 1-epimerase: galM (ECNIH2_07450).
  beta-D-Glucose <=> beta-D-Glucose 6-phosphate. ATP + beta-D-Glucose <=> ADP + beta-D-Glucose 6-phosphate (R01600, EC 2.7.1.2). Catalysed by glucokinase: glk (ECNIH2_16325).
  alpha-D-Glucose <=> alpha-D-Glucose 6-phosphate. ATP + alpha-D-Glucose <=> ADP + alpha-D-Glucose 6-phosphate (R01786, EC 2.7.1.2). Catalysed by glucokinase: glk.
  D-Glucose 1-phosphate <=> alpha-D-Glucose 6-phosphate (R00959, EC 5.4.2.2). Catalysed by phosphoglucomutase: ECNIH2_07195.
  Butanal <=> Butanoyl-CoA. Butanal + CoA + NAD+ <=> Butanoyl-CoA + NADH + H+ (R01172, EC 1.2.1.10). Catalysed by acetaldehyde dehydrogenase / alcohol dehydrogenase: ECNIH2_12725.
  Benzoyl phosphate <=> Benzoate. Benzoyl phosphate + H2O <=> Benzoate + Orthophosphate (R01421, EC 3.6.1.7). Catalysed by acylphosphatase: ECNIH2_08675.
  D-Glucuronate <=> D-Fructuronate (R01482, EC 5.3.1.12). Catalysed by glucuronate isomerase: ECNIH2_10750, ECNIH2_20335.
  Pyridoxine <=> Pyridoxal. Pyridoxine + NADP+ <=> Pyridoxal + NADPH + H+ (R01708, EC 1.1.1.65). Catalysed by pyridoxine 4-dehydrogenase: ECNIH2_10495.
  Pyridoxamine <=> Pyridoxal. Pyridoxamine + H2O + Oxygen <=> Pyridoxal + Ammonia + Hydrogen peroxide (R01710, EC 1.4.3.5). Catalysed by pyridoxamine 5'-phosphate oxidase: ECNIH2_10265.
  Pyridoxine <=> Pyridoxal. Pyridoxine + Oxygen <=> Pyridoxal + Hydrogen peroxide (R01711, EC 1.4.3.5). Catalysed by pyridoxamine 5'-phosphate oxidase: ECNIH2_10265.
  L-Homoserine <=> O-Phospho-L-homoserine. ATP + L-Homoserine <=> ADP + O-Phospho-L-homoserine (R01771, EC 2.7.1.39). Catalysed by homoserine kinase: ECNIH2_04215.
  O-Phospho-L-homoserine <=> L-Threonine. O-Phospho-L-homoserine + H2O <=> L-Threonine + Orthophosphate (R01466, EC 4.2.3.1). Catalysed by threonine synthase: ECNIH2_04220.
  L-Threonine <=> Glycine. L-Threonine <=> Glycine + Acetaldehyde (R00751, EC 4.1.2.48). Catalysed by threonine aldolase: ECNIH2_08235.
  L-Homoserine <=> L-Aspartate 4-semialdehyde. L-Homoserine + NAD+ <=> L-Aspartate 4-semialdehyde + NADH + H+ (R01773, EC 1.1.1.3). Catalysed by bifunctional aspartokinase / homoserine dehydrogenase 1: thrA; bifunctional aspartokinase / homoserine dehydrogenase 2: metL.
  L-Homoserine <=> L-Aspartate 4-semialdehyde. L-Homoserine + NADP+ <=> L-Aspartate 4-semialdehyde + NADPH + H+ (R01775, EC 1.1.1.3). Catalysed by bifunctional aspartokinase / homoserine dehydrogenase 1: thrA; bifunctional aspartokinase / homoserine dehydrogenase 2: metL.
  L-Homoserine <=> O-Succinyl-L-homoserine. Succinyl-CoA + L-Homoserine <=> CoA + O-Succinyl-L-homoserine (R01777, EC 2.3.1.46). Catalysed by homoserine O-succinyltransferase/O-acetyltransferase: ECNIH2_01990.
  Pectin <=> Pectate. Pectin + n H2O <=> n Methanol + Pectate (R02362, EC 3.1.1.11). Catalysed by pectinesterase: ECNIH2_07510.
  4-(4-Deoxy-alpha-D-gluc-4-enuronosyl)-D-galacturonate <=> 5-Dehydro-4-deoxy-D-glucuronate. 4-(4-Deoxy-alpha-D-gluc-4-enuronosyl)-D-galacturonate <=> 2 5-Dehydro-4-deoxy-D-glucuronate (R04382, EC 4.2.2.6). Catalysed by oligogalacturonide lyase: ECNIH2_18595.
  L-Rhamnose <=> L-Rhamnulose (R02437, EC 5.3.1.14). Catalysed by L-rhamnose isomerase: ECNIH2_23085.
  L-Rhamnulose <=> L-Rhamnulose 1-phosphate. ATP + L-Rhamnulose <=> ADP + L-Rhamnulose 1-phosphate (R03014, EC 2.7.1.5). Catalysed by rhamnulokinase: ECNIH2_23080.
  L-Rhamnulose 1-phosphate <=> (S)-Lactaldehyde + Glycerone phosphate. L-Rhamnulose 1-phosphate <=> Glycerone phosphate + (S)-Lactaldehyde (R02263, EC 4.1.2.19). Catalysed by rhamnulose-1-phosphate aldolase: ECNIH2_23090.
  (S)-Lactaldehyde <=> (S)-Lactate. (S)-Lactaldehyde + NAD+ + H2O <=> (S)-Lactate + NADH + H+ (R01446, EC 1.2.1.22). Catalysed by lactaldehyde dehydrogenase / glycolaldehyde dehydrogenase: ECNIH2_11100.
  D-Mannonate <=> D-Fructuronate. D-Mannonate + NAD+ <=> D-Fructuronate + NADH + H+ (R02454, EC 1.1.1.57). Catalysed by fructuronate reductase: ECNIH2_10760.
  4-Hydroxyphenylacetate <=> 3,4-Dihydroxyphenylacetate. 4-Hydroxyphenylacetate + Oxygen + NADH + H+ <=> 3,4-Dihydroxyphenylacetate + NAD+ + H2O (R02698, EC 1.14.14.9). Catalysed by 4-hydroxyphenylacetate 3-monooxygenase: ECNIH2_03900; flavin reductase (NADH): hpaC (ECNIH2_03895).
  N-Succinyl-LL-2,6-diaminoheptanedioate <=> LL-2,6-Diaminoheptanedioate. N-Succinyl-LL-2,6-diaminoheptanedioate + H2O <=> Succinate + LL-2,6-Diaminoheptanedioate (R02734, EC 3.5.1.18). Catalysed by succinyl-diaminopimelate desuccinylase: ECNIH2_16615.
  LL-2,6-Diaminoheptanedioate <=> meso-2,6-Diaminoheptanedioate (R02735, EC 5.1.1.7). Catalysed by diaminopimelate epimerase: dapF (ECNIH2_01555).
  meso-2,6-Diaminoheptanedioate <=> L-Lysine. meso-2,6-Diaminoheptanedioate <=> L-Lysine + CO2 (R00451, EC 4.1.1.20). Catalysed by diaminopimelate decarboxylase: ECNIH2_18535.
  L-Fucose <=> L-Fuculose (R03163, EC 5.3.1.25, 5.3.1.3). Catalysed by L-fucose/D-arabinose isomerase: fucI (ECNIH2_05850).
  L-Fuculose <=> L-Fuculose 1-phosphate. ATP + L-Fuculose <=> ADP + L-Fuculose 1-phosphate (R03241, EC 2.7.1.51). Catalysed by L-fuculokinase: ECNIH2_05855.
  L-Fuculose 1-phosphate <=> (S)-Lactaldehyde + Glycerone phosphate. L-Fuculose 1-phosphate <=> Glycerone phosphate + (S)-Lactaldehyde (R02262, EC 4.1.2.17). Catalysed by L-fuculose-phosphate aldolase: ECNIH2_05820.
  D-Fructose <=> D-Fructose 1-phosphate. Protein N(pi)-phospho-L-histidine + D-Fructose <=> Protein histidine + D-Fructose 1-phosphate (R03232, EC 2.7.1.202). Catalysed by fructose PTS system EIIBC or EIIC component: ECNIH2_03440, ECNIH2_15625.
  D-Allose <=> D-Allose 6-phosphate. ATP + D-Allose <=> ADP + D-Allose 6-phosphate (R03576, EC 2.7.1.55). Catalysed by allose kinase: ECNIH2_02655.
  D-Allose 6-phosphate <=> D-Allulose 6-phosphate (R09030, EC 5.3.1.6). Catalysed by ribose 5-phosphate isomerase B: ECNIH2_02685.
  D-Allulose 6-phosphate <=> D-Fructose 6-phosphate (R09031, EC 5.1.3.-). Catalysed by D-allulose-6-phosphate 3-epimerase: ECNIH2_02660.
  Geraniol <=> Geranial. Geraniol + NADP+ <=> Geranial + NADPH + H+ (R03581, EC 1.1.1.183). Catalysed by alcohol/geraniol dehydrogenase (NADP+): ECNIH2_20880.
  7-Methyl-3-oxo-6-octenoyl-CoA <=> 5-Methylhex-4-enoyl-CoA + Acetyl-CoA. 7-Methyl-3-oxo-6-octenoyl-CoA + CoA <=> 5-Methylhex-4-enoyl-CoA + Acetyl-CoA (R08091, EC 2.3.1.16). Catalysed by acetyl-CoA acyltransferase: fadI, fadA.
  (2E)-5-Methylhexa-2,4-dienoyl-CoA <=> 3-Hydroxy-5-methylhex-4-enoyl-CoA. (2E)-5-Methylhexa-2,4-dienoyl-CoA + H2O <=> 3-Hydroxy-5-methylhex-4-enoyl-CoA (R08093, EC 4.2.1.17). Catalysed by enoyl-CoA hydratase: ECNIH2_10940; 3-hydroxyacyl-CoA dehydrogenase / enoyl-CoA hydratase / 3-hydroxybutyryl-CoA epimerase: fadJ; 3-hydroxyacyl-CoA dehydrogenase / enoyl-CoA hydratase / 3-hydroxybutyryl-CoA epimerase / enoyl-CoA isomerase: fadB.
  3-Hydroxy-5-methylhex-4-enoyl-CoA <=> 5-Methyl-3-oxo-4-hexenoyl-CoA. 3-Hydroxy-5-methylhex-4-enoyl-CoA + NAD+ <=> 5-Methyl-3-oxo-4-hexenoyl-CoA + NADH + H+ (R08094, EC 1.1.1.35). Catalysed by 3-hydroxyacyl-CoA dehydrogenase / enoyl-CoA hydratase / 3-hydroxybutyryl-CoA epimerase: fadJ; 3-hydroxyacyl-CoA dehydrogenase / enoyl-CoA hydratase / 3-hydroxybutyryl-CoA epimerase / enoyl-CoA isomerase: fadB.
  5-Methyl-3-oxo-4-hexenoyl-CoA <=> 3-Methylcrotonyl-CoA. 5-Methyl-3-oxo-4-hexenoyl-CoA + CoA <=> 3-Methylcrotonyl-CoA + Acetyl-CoA (R08095, EC 2.3.1.16). Catalysed by acetyl-CoA acyltransferase: fadI, fadA.
  O-Phospho-L-serine <=> 3-Phosphonooxypyruvate. O-Phospho-L-serine + 2-Oxoglutarate <=> 3-Phosphonooxypyruvate + L-Glutamate (R04173, EC 2.6.1.52). Catalysed by phosphoserine aminotransferase: ECNIH2_08410.
  2,3,4,5-Tetrahydrodipicolinate <=> (2S,4S)-4-Hydroxy-2,3,4,5-tetrahydrodipicolinate. 2,3,4,5-Tetrahydrodipicolinate + NAD+ + H2O <=> (2S,4S)-4-Hydroxy-2,3,4,5-tetrahydrodipicolinate + NADH + H+ (R04198, EC 1.17.1.8). Catalysed by 4-hydroxy-tetrahydrodipicolinate reductase: ECNIH2_04350.
  2,3,4,5-Tetrahydrodipicolinate <=> (2S,4S)-4-Hydroxy-2,3,4,5-tetrahydrodipicolinate. 2,3,4,5-Tetrahydrodipicolinate + NADP+ + H2O <=> (2S,4S)-4-Hydroxy-2,3,4,5-tetrahydrodipicolinate + NADPH + H+ (R04199, EC 1.17.1.8). Catalysed by 4-hydroxy-tetrahydrodipicolinate reductase: ECNIH2_04350.
  Protoanemonin <=> cis-Acetylacrylate. Protoanemonin + H2O <=> cis-Acetylacrylate (R05510, EC 3.1.1.45). Catalysed by carboxymethylenebutenolidase: ECNIH2_01640.
  2,3,4,5-Tetrahydrodipicolinate <=> N-Succinyl-2-L-amino-6-oxoheptanedioate. Succinyl-CoA + 2,3,4,5-Tetrahydrodipicolinate + H2O <=> CoA + N-Succinyl-2-L-amino-6-oxoheptanedioate (R04365, EC 2.3.1.117). Catalysed by 2,3,4,5-tetrahydropyridine-2,6-dicarboxylate N-succinyltransferase: dapD (ECNIH2_04980).
  N-Succinyl-LL-2,6-diaminoheptanedioate <=> N-Succinyl-2-L-amino-6-oxoheptanedioate. N-Succinyl-LL-2,6-diaminoheptanedioate + 2-Oxoglutarate <=> N-Succinyl-2-L-amino-6-oxoheptanedioate + L-Glutamate (R04475, EC 2.6.1.17). Catalysed by acetylornithine/N-succinyldiaminopimelate aminotransferase: argD (ECNIH2_21575).
  cis-4-Carboxymethylenebut-2-en-4-olide <=> 2-Maleylacetate. cis-4-Carboxymethylenebut-2-en-4-olide + H2O <=> 2-Maleylacetate (R03893, EC 3.1.1.45). Catalysed by carboxymethylenebutenolidase: ECNIH2_01640.
  trans-3-Chloro-2-propene-1-ol <=> trans-3-Chloroallyl aldehyde. trans-3-Chloro-2-propene-1-ol + NAD+ <=> trans-3-Chloroallyl aldehyde + NADH + H+ (R05233, EC 1.1.1.1). Catalysed by alcohol dehydrogenase: ECNIH2_23115; S-(hydroxymethyl)glutathione dehydrogenase / alcohol dehydrogenase: ECNIH2_11185, ECNIH2_24470; acetaldehyde dehydrogenase / alcohol dehydrogenase: ECNIH2_12725; alcohol dehydrogenase, propanol-preferring: adhP.
  cis-3-Chloro-2-propene-1-ol <=> cis-3-Chloroallyl aldehyde. cis-3-Chloro-2-propene-1-ol + NAD+ <=> cis-3-Chloroallyl aldehyde + NADH + H+ (R05234, EC 1.1.1.1). Catalysed by alcohol dehydrogenase: ECNIH2_23115; S-(hydroxymethyl)glutathione dehydrogenase / alcohol dehydrogenase: ECNIH2_11185, ECNIH2_24470; acetaldehyde dehydrogenase / alcohol dehydrogenase: ECNIH2_12725; alcohol dehydrogenase, propanol-preferring: adhP.
  Phenylacetaldehyde <=> Phenylacetic acid. Phenylacetaldehyde + NAD+ + H2O <=> Phenylacetic acid + NADH + H+ (R02536, EC 1.2.1.39). Catalysed by phenylacetaldehyde dehydrogenase: ECNIH2_10875.
  Benzoylacetyl-CoA <=> Benzoyl-CoA. Benzoylacetyl-CoA + CoA <=> Benzoyl-CoA + Acetyl-CoA (R05506, EC 2.3.1.16). Catalysed by acetyl-CoA acyltransferase: fadI, fadA.
  Phenylpropanoate <=> cis-3-(Carboxy-ethyl)-3,5-cyclo-hexadiene-1,2-diol. Phenylpropanoate + Oxygen + NADH + H+ <=> cis-3-(Carboxy-ethyl)-3,5-cyclo-hexadiene-1,2-diol + NAD+ (R06782, EC 1.14.12.19). Catalysed by 3-phenylpropionate/trans-cinnamate dioxygenase ferredoxin reductase component: ECNIH2_18990.
  cis-2-Chloro-4-carboxymethylenebut-2-en-1,4-olide <=> 2-Chloromaleylacetate. cis-2-Chloro-4-carboxymethylenebut-2-en-1,4-olide + H2O <=> 2-Chloromaleylacetate (R05511, EC 3.1.1.45). Catalysed by carboxymethylenebutenolidase: ECNIH2_01640.
  trans-4-Carboxymethylenebut-2-en-4-olide <=> 2-Maleylacetate. trans-4-Carboxymethylenebut-2-en-4-olide + H2O <=> 2-Maleylacetate (R06838, EC 3.1.1.45). Catalysed by carboxymethylenebutenolidase: ECNIH2_01640.
  D-Mannonate <=> 2-Dehydro-3-deoxy-D-gluconate. D-Mannonate <=> 2-Dehydro-3-deoxy-D-gluconate + H2O (R05606, EC 4.2.1.8). Catalysed by mannonate dehydratase: ECNIH2_15655; mannonate dehydratase: ECNIH2_10735.
  2,5-Dichloro-carboxymethylenebut-2-en-4-olide <=> 2,5-Dichloro-4-oxohex-2-enedioate. 2,5-Dichloro-carboxymethylenebut-2-en-4-olide + H2O <=> 2,5-Dichloro-4-oxohex-2-enedioate (R06835, EC 3.1.1.45). Catalysed by carboxymethylenebutenolidase: ECNIH2_01640.
  1-Hydroxymethylnaphthalene <=> 1-Naphthaldehyde. 1-Hydroxymethylnaphthalene + NAD+ <=> 1-Naphthaldehyde + NADH + H+ (R06917, EC 1.1.1.1). Catalysed by alcohol dehydrogenase: ECNIH2_23115; S-(hydroxymethyl)glutathione dehydrogenase / alcohol dehydrogenase: ECNIH2_11185, ECNIH2_24470; acetaldehyde dehydrogenase / alcohol dehydrogenase: ECNIH2_12725; alcohol dehydrogenase, propanol-preferring: adhP.
  (2-Naphthyl)methanol <=> 2-Naphthaldehyde. (2-Naphthyl)methanol + NAD+ <=> 2-Naphthaldehyde + NADH + H+ (R06927, EC 1.1.1.1). Catalysed by alcohol dehydrogenase: ECNIH2_23115; S-(hydroxymethyl)glutathione dehydrogenase / alcohol dehydrogenase: ECNIH2_11185, ECNIH2_24470; acetaldehyde dehydrogenase / alcohol dehydrogenase: ECNIH2_12725; alcohol dehydrogenase, propanol-preferring: adhP.
  Trinitrotoluene <=> 4-Hydroxylamino-2,6-dinitrotoluene. Trinitrotoluene + 2 NADPH + 2 H+ <=> 4-Hydroxylamino-2,6-dinitrotoluene + 2 NADP+ + H2O (R08014, EC 1.-.-.-). Catalysed by nitroreductase: ECNIH2_08040; N-ethylmaleimide reductase: ECNIH2_10195, ECNIH2_24735.
  Trinitrotoluene <=> 4-Hydroxylamino-2,6-dinitrotoluene. Trinitrotoluene + 2 NADH + 2 H+ <=> 4-Hydroxylamino-2,6-dinitrotoluene + 2 NAD+ + H2O (R08017, EC 1.-.-.-). Catalysed by nitroreductase: ECNIH2_08040; N-ethylmaleimide reductase: ECNIH2_10195, ECNIH2_24735.
  Trinitrotoluene <=> 2-Hydroxylamino-4,6-dinitrotoluene. Trinitrotoluene + 2 NADH + 2 H+ <=> 2-Hydroxylamino-4,6-dinitrotoluene + 2 NAD+ + H2O (R08042, EC 1.-.-.-). Catalysed by nitroreductase: ECNIH2_08040; N-ethylmaleimide reductase: ECNIH2_10195, ECNIH2_24735.
  Nerol <=> cis-Citral. Nerol + NADP+ <=> cis-Citral + NADPH + H+ (R08083, EC 1.1.1.183). Catalysed by alcohol/geraniol dehydrogenase (NADP+): ECNIH2_20880.
  5-Fluoromuconolactone <=> 2-Maleylacetate. 5-Fluoromuconolactone + H2O <=> 2-Maleylacetate + Hydrofluoric acid (R08120, EC 3.1.1.45). Catalysed by carboxymethylenebutenolidase: ECNIH2_01640.
  4-Fluoromuconolactone <=> 2-Maleylacetate. 4-Fluoromuconolactone + H2O <=> 2-Maleylacetate + Hydrofluoric acid (R08121, EC 3.1.1.45). Catalysed by carboxymethylenebutenolidase: ECNIH2_01640.
  2,3,5-Trichlorodienelactone <=> 2,3,5-Trichloromaleylacetate. 2,3,5-Trichlorodienelactone + H2O <=> 2,3,5-Trichloromaleylacetate (R09136, EC 3.1.1.45). Catalysed by carboxymethylenebutenolidase: ECNIH2_01640.
  3-Chloro-2-methyldienelactone <=> 3-Chloro-2-methylmaleylacetate. 3-Chloro-2-methyldienelactone + H2O <=> 3-Chloro-2-methylmaleylacetate (R09220, EC 3.1.1.45). Catalysed by carboxymethylenebutenolidase: ECNIH2_01640.
  2-Chloro-5-methyl-cis-dienelactone <=> 2-Chloro-5-methylmaleylacetate. 2-Chloro-5-methyl-cis-dienelactone + H2O <=> 2-Chloro-5-methylmaleylacetate (R09222, EC 3.1.1.45). Catalysed by carboxymethylenebutenolidase: ECNIH2_01640.
  Gallate <=> 1,2,3-Trihydroxybenzene. Gallate <=> 1,2,3-Trihydroxybenzene + CO2 (R03247, EC 4.1.1.59). Catalysed by gallate decarboxylase subunit C: ECNIH2_11675.
  Methanesulfonic acid <=> Sulfite. Methanesulfonic acid + Reduced FMN + Oxygen <=> FMN + Sulfite + H2O + Formaldehyde (R10206, EC 1.14.14.34, 1.14.14.5). Catalysed by FMN reductase: ECNIH2_08555; alkanesulfonate monooxygenase: ECNIH2_08545.
  2-Amino-2-deoxy-D-gluconate <=> D-Glucosaminate-6-phosphate. 2-Amino-2-deoxy-D-gluconate + Protein N(pi)-phospho-L-histidine <=> D-Glucosaminate-6-phosphate + Protein histidine (R10407, EC 2.7.1.203). Catalysed by D-glucosaminate PTS system EIID component: ECNIH2_04320.
  3,24-Dioxocholest-4-en-26-oyl-CoA <=> 3-Oxochol-4-en-24-oyl-CoA. 3,24-Dioxocholest-4-en-26-oyl-CoA + CoA <=> 3-Oxochol-4-en-24-oyl-CoA + Propanoyl-CoA (R13467, EC 2.3.1.16). Catalysed by acetyl-CoA acyltransferase: fadI, fadA.
  3,22-Dioxochol-4-en-24-oyl-CoA <=> 3-Oxopregnene-20-carboxyl-CoA. 3,22-Dioxochol-4-en-24-oyl-CoA + CoA <=> 3-Oxopregnene-20-carboxyl-CoA + Acetyl-CoA (R13471, EC 2.3.1.16). Catalysed by acetyl-CoA acyltransferase: fadI, fadA.
  3-[(3aS,4S,5R,7aS)-5-Hydroxy-7a-methyl-1-oxooctahydro-1H-inden-4-yl]-3-oxopropanoyl-CoA <=> (3aS,4S,5R,7aS)-5-Hydroxy-7a-methyl-1-oxooctahydro-1H-indene-4-carboxyl-CoA + Acetyl-CoA. 3-[(3aS,4S,5R,7aS)-5-Hydroxy-7a-methyl-1-oxooctahydro-1H-inden-4-yl]-3-oxopropanoyl-CoA + CoA <=> (3aS,4S,5R,7aS)-5-Hydroxy-7a-methyl-1-oxooctahydro-1H-indene-4-carboxyl-CoA + Acetyl-CoA (R13479, EC 2.3.1.16). Catalysed by acetyl-CoA acyltransferase: fadI, fadA.
  9-Carboxy-6-methyl-3,7-dioxononanoyl-CoA <=> 7-Carboxy-4-methyl-5-oxoheptanoyl-CoA. 9-Carboxy-6-methyl-3,7-dioxononanoyl-CoA + CoA <=> 7-Carboxy-4-methyl-5-oxoheptanoyl-CoA + Acetyl-CoA (R13483, EC 2.3.1.16). Catalysed by acetyl-CoA acyltransferase: fadI, fadA.

Other genes on the map:
  ECNIH2_18590: 5-keto-4-deoxyuronate isomerase [K01815; EC 5.3.1.17]
  ECNIH2_05860: fucose isomerase [K02431; EC 5.1.3.29]
  ECNIH2_16950: 2Fe-2S ferredoxin [K04755]
  ECNIH2_18550: cupin [K26933; EC 4.2.99.25]

The pathway described above: Microbial metabolism in diverse environments - Enterobacter cloacae ECNIH2
KEGG pathway ecle01120

Modules complete in this genome:
  Pentose phosphate pathway (Pentose phosphate cycle) (M00004)
  Pentose phosphate pathway, oxidative phase, glucose-6P => ribulose-5P (M00006)
  Pentose phosphate pathway, non-oxidative phase, fructose-6P => ribose-5P (M00007)
  Entner-Doudoroff pathway, glucose-6P => glyceraldehyde-3P + pyruvate (M00008)
  Assimilatory sulfate reduction, sulfate => H2S (M00176)
  Homoprotocatechuate degradation, homoprotocatechuate => 2-oxohept-3-enedioate (M00533)
  Ascorbate degradation, ascorbate => D-xylulose-5P (M00550)
  Assimilatory nitrate reduction, nitrate => ammonia (M00531)
  Dissimilatory nitrate reduction, nitrate => ammonia (M00530)
  Phosphate acetyltransferase-acetate kinase pathway, acetyl-CoA => acetate (M00579)
  CAM (Crassulacean acid metabolism), dark (M00168)
  Phenylacetate degradation, phenylaxetate => acetyl-CoA/succinyl-CoA (M00878)
